Thiamine metabolism in Saccharomyces cerevisiae S288C
Subsystem of OptFlux repository model yeast_7.6, a genome-scale metabolic model of Saccharomyces cerevisiae S288C. It holds 7 reactions and 6 genes.
The model file names no subsystems; reactions are grouped by the subsystem or pathway that their identifiers have in BiGG, VMH, KEGG or MetaCyc, so a group may be only a fragment of its pathway.

1. hydroxyethylthiazole kinase
   5-(2-hydroxyethyl)-4-methylthiazole + ATP => 4-methyl-5-(2-phosphonooxyethyl)thiazole + ADP + H+  (cytoplasm)
   Genes: THI6 [YPL214C]

2. thiamine-phosphate diphosphorylase
   4-amino-2-methyl-5-diphosphomethylpyrimidine + 4-methyl-5-(2-phosphonooxyethyl)thiazole + H+ => diphosphate + TMP  (cytoplasm)
   Genes: THI6 [YPL214C]

3. hydroxymethylpyrimidine kinase (ATP)
   4-amino-5-hydroxymethyl-2-methylpyrimidine + ATP => 4-amino-2-methyl-5-phosphomethylpyrimidine + ADP + H+  (cytoplasm)
   Genes: THI20 [YOL055C] or THI21 [YPL258C] or THI22 [YPR121W]

4. phosphomethylpyrimidine kinase
   4-amino-2-methyl-5-phosphomethylpyrimidine + ATP => 4-amino-2-methyl-5-diphosphomethylpyrimidine + ADP  (cytoplasm)
   Genes: THI20 [YOL055C] or THI21 [YPL258C] or THI22 [YPR121W]
   Evidence: PMID 10383756

5. thiamin phosphatase
   H2O + TMP => phosphate + thiamine  (extracellular)
   Genes: PHO3 [YBR092C]

6. thiamine diphosphokinase
   ATP + thiamine => AMP + H+ + TDP  (cytoplasm)
   Genes: THI80 [YOR143C]

7. thiamine-diphosphate kinase
   ATP + TDP => ADP + TTP  (cytoplasm)
   Genes: THI80 [YOR143C]

Genes: THI6, THI20, THI21, THI22, PHO3, THI80